One subsystem of Path2Models BMID000000140703, a genome-scale metabolic model of Rhodopseudomonas palustris (strain HaA2): 23 reactions and 31 genes.
The model assigns no subsystems; reactions are grouped by the KEGG pathway of their KEGG reaction, so a group may be only a fragment of its pathway. Arrows are two-way because the pipeline did not curate directions.

- beta-D-fructofuranose 6-phosphate(2-) <=> alpha-D-glucose 6-phosphate(2-) in the intracellular. alpha-D-Glucose 6-phosphate ketol-isomerase (EC 5.3.1.9), encoded by RPB_1892.
- alpha-D-glucose 6-phosphate(2-) <=> alpha-D-glucose 1-phosphate(2-) in the intracellular. alpha-D-Glucose 1-phosphate 1,6-phosphomutase (EC 5.4.2.10, 5.4.2.2, 5.4.2.5, 5.4.2.6, 5.4.2.8), encoded by RPB_1523 or RPB_4039 or MetaCyc_GHF1_4088_MONOMER.
- H(+) + diphosphate(3-) + UDP-D-glucose(2-) <=> H(+) + UTP (3-) + alpha-D-glucose 1-phosphate(2-) in the intracellular. UTP:alpha-D-glucose-1-phosphate uridylyltransferase (EC 2.7.7.9), encoded by RPB_4535 or MetaCyc_GHF1_4594_MONOMER.
- H2O + UDP-D-glucose(2-) <=> 2 H(+) + UMP(2-) + alpha-D-glucose 1-phosphate(2-) in the intracellular. UDP-glucose glucophosphohydrolase (EC 3.6.1.45, 3.6.1.8, 3.6.1.9), encoded by RPB_2710.
- H(+) + ATP + alpha-D-glucose 1-phosphate(2-) <=> diphosphate(3-) + ADP-D-glucose in the intracellular. ATP:alpha-D-glucose-1-phosphate adenylyltransferase (EC 2.7.7.27), encoded by RPB_0442 or MetaCyc_GHF1_448_MONOMER.
- linear maltodextrin + ADP <=> ADP-D-glucose + linear maltodextrin in the intracellular. ADP-glucose:1,4-alpha-D-glucan 4-alpha-D-glucosyltransferase (EC 2.4.1.21), encoded by RPB_0441.
- linear maltodextrin <=> starch in the intracellular. 1,4-alpha-D-Glucan:1,4-alpha-D-glucan 6-alpha-D-(1,4-alpha-D-glucano)-transferase (EC 2.4.1.18), encoded by RPB_1882.
- starch <=> starch + H2O in the intracellular. 1,4-alpha-D-Glucan glucanohydrolase (EC 3.2.1.1), encoded by RPB_1883.
- linear maltodextrin + alpha-D-glucose 1-phosphate(2-) <=> starch + phosphate in the intracellular. 1,4-alpha-D-Glucan:orthophosphate alpha-D-glucosyltransferase (EC 2.4.1.1), encoded by RPB_0844.
- alpha,alpha-trehalose <=> starch in the intracellular. R09995, encoded by RPB_1879 or RPB_1881 or RPB_2254.
- maltose <=> D-glucopyranose + linear maltodextrin in the intracellular. 1,4-alpha-D-Glucan:1,4-alpha-D-glucan 4-alpha-D-glycosyltransferase (EC 2.4.1.25), encoded by RPB_1885 or RPB_0810.
- linear maltodextrin + phosphate <=> alpha-maltose 1-phosphate + linear maltodextrin in the intracellular. alpha-maltose 1-phosphate:(1->4)-alpha-D-glucan 4-alpha-D-maltosyltransferase (EC 2.4.99.16), encoded by RPB_1884.
- H(+) + alpha,alpha-trehalose + ADP <=> D-glucopyranose + ADP-D-glucose in the intracellular. ADP-glucose: D-glucose 1-alpha-D-glucosyltransferase (EC 2.4.1.245), encoded by MetaCyc_GHF1_1903_MONOMER.
- H(+) + UDP + alpha,alpha-trehalose 6-phosphate(2-) <=> alpha-D-glucose 6-phosphate(2-) + UDP-D-glucose(2-) in the intracellular. UDPglucose:D-glucose-6-phosphate 1-alpha-D-glucosyltransferase (EC 2.4.1.15), encoded by RPB_0917 or RPB_1021 or MetaCyc_GHF1_931_MONOMER or MetaCyc_GHF1_1036_MONOMER.
- H2O + UDP-D-glucose(2-) + 2 NAD(+) <=> 3 H(+) + 2 NADH(2-) + UDP-alpha-D-glucuronate(3-) in the intracellular. UDP-glucose:NAD+ 6-oxidoreductase (EC 1.1.1.22), encoded by RPB_1585 or MetaCyc_GHF1_1573_MONOMER or MetaCyc_GHF1_1605_MONOMER.
- UDP-alpha-D-galacturonate <=> UDP-alpha-D-glucuronate(3-) in the intracellular. UDP-glucuronate 4-epimerase (EC 5.1.3.6), encoded by RPB_1554.
- H2O + cellobiose <=> 2 beta-D-glucose in the intracellular. cellobiose glucohydrolase (EC 3.2.1.21), encoded by RPB_3627.
- H2O + Cellulose <=> beta-D-glucose + Cellulose in the intracellular. 1,4-beta-D-Glucan glucohydrolase (EC 3.2.1.21), encoded by RPB_3627.
- sucrose + H2O <=> beta-D-fructofuranose + alpha-D-glucose in the intracellular. sucrose alpha-glucohydrolase (EC 3.2.1.20, 3.2.1.21, 3.2.1.22, 3.2.1.26, 3.2.1.48), encoded by RPB_0810.
- H2O + D-glucoside <=> a primary alcohol + alpha-D-glucose in the intracellular. D-Glucoside glucohydrolase (EC 3.2.1.21), encoded by RPB_3627.
- maltose + H2O <=> 2 alpha-D-glucose in the intracellular. maltose glucohydrolase (EC 3.2.1.20), encoded by RPB_0810 or RPB_1885.
- H2O + alpha,alpha-trehalose 6-phosphate(2-) <=> alpha,alpha-trehalose + phosphate in the intracellular. Trehalose-6-phosphate phosphohydrolase (EC 3.1.3.12), encoded by RPB_0916 or MetaCyc_GHF1_930_MONOMER.
- alpha,alpha-trehalose <=> maltose in the intracellular. Maltose alpha-D-glucosylmutase (EC 5.4.99.16, 5.4.99.6), encoded by RPB_1883.

Subsystem: Starch and sucrose metabolism